G3M19 (sirno/niche_expansion_data), a genome-scale metabolic model of an organism or community that the file does not name: subsystems with one or two reactions
The model file names no subsystems; reactions are grouped by the subsystem or pathway that their identifiers have in BiGG, VMH, KEGG or MetaCyc, so a group may be only a fragment of its pathway.

1. HPA permease
   H+ [periplasm] + 3 Hydroxyphenylacetic acid [periplasm] -> H+ [cytosol] + 3 Hydroxyphenylacetic acid [cytosol]
2. HPA monooxygenase, EC 1.14.14.9
   H+ + Nicotinamide adenine dinucleotide - reduced + O2 + 3 Hydroxyphenylacetic acid -> H2O + Nicotinamide adenine dinucleotide + 3-4-Dihydroxyphenylacetate  (cytosol)
   Genes: SEED_fig_6666666_304746_peg_311 and SEED_fig_6666666_304746_peg_313
Subsystem: Aromatic Acid Breakdown

1. 3-oxoadipyl-CoA thiolase, EC 2.3.1.174
   Coenzyme A + 3-Oxoadipyl-CoA -> Acetyl-CoA + Succinyl-CoA  (cytosol)
   Genes: SEED_fig_6666666_304746_peg_1772
Subsystem: Benzoate degradation

1. 4-Aminobutyraldehyde:NAD+ oxidoreductase, EC 1.2.1.3
   4-Aminobutanal + H2O + Nicotinamide adenine dinucleotide phosphate -> 4-Aminobutanoate + 2 H+ + Nicotinamide adenine dinucleotide phosphate - reduced  (cytosol)
   Genes: SEED_fig_6666666_304746_peg_424
Subsystem: Urea cycle and metabolism of amino groups

1. 5 carboxymethyl 2 hydroxymuconate delta isomerase, EC 5.3.3.10
   5-Carboxymethyl-2-hydroxymuconate -> 5-Carboxy-2-oxohept-3-enedioate  (cytosol)
2. 2-hydroxyhepta-2,4-diene-1,7-dioate isomerase
   2-Hydroxyhepta-2-4-dienedioate <-> 2-Oxohept-3-ene-1,7-dioate  (cytosol)
   Genes: SEED_fig_6666666_304746_peg_1655 or SEED_fig_6666666_304746_peg_2737
Subsystem: Tyrosine metabolism

1. Acetolactate decarboxylase, EC 4.1.1.5
   (S)-2-Acetolactate + H+ -> CO2 + R Acetoin  (cytosol)
   Genes: SEED_fig_6666666_304746_peg_3750
Subsystem: Carbohydrate Metabolism

1. [acyl-carrier-protein] phosphodiesterase, EC 3.1.4.14
   Acyl carrier protein + H2O -> Apoprotein + H+ + Pantetheine 4'-phosphate  (cytosol)
   Genes: SEED_fig_6666666_304746_peg_1034
Subsystem: Vitamins & Cofactor Biosynthesis

1. Acetoin dehydrogenase
   Coenzyme A + Nicotinamide adenine dinucleotide + R Acetoin -> Acetaldehyde + Acetyl-CoA + H+ + Nicotinamide adenine dinucleotide - reduced  (cytosol)
   Genes: SEED_fig_6666666_304746_peg_1293
Subsystem: Alternate Carbon, Butanediol Metabolism

1. Phosphoribosylaminoimidazole carboxylase  ATP dependent
   5-amino-1-(5-phospho-D-ribosyl)imidazole + ATP + CO2 + H2O -> 5-amino-1-(5-phospho-D-ribosyl)imidazole-4-carboxylate + ADP + 2 H+ + Phosphate  (cytosol)
   Genes: SEED_fig_6666666_304746_peg_2926 and SEED_fig_6666666_304746_peg_2927
Subsystem: Purine metabolism (De novo)

1. Phosphoribosylaminoimidazole carboxylase, EC 4.1.1.21
   5-amino-1-(5-phospho-D-ribosyl)imidazole + CO2 <-> 5-amino-1-(5-phospho-D-ribosyl)imidazole-4-carboxylate + H+  (cytosol)
   Genes: SEED_fig_6666666_304746_peg_2926 and SEED_fig_6666666_304746_peg_2927
Subsystem: IMP Biosynthesis

1. D-alanine transaminase, EC 2.6.1.21
   2-Oxoglutarate + D-Alanine <-> D-Glutamate + Pyruvate  (cytosol)
   Genes: SEED_fig_6666666_304746_peg_405
Subsystem: Stickland Reaction

1. Alcohol dehydrogenase  glycerol  NADP, EC 1.1.1.72
   D-Glyceraldehyde + H+ + Nicotinamide adenine dinucleotide phosphate - reduced -> Glycerol + Nicotinamide adenine dinucleotide phosphate  (cytosol)
   Genes: SEED_fig_6666666_304746_peg_3328
2. D-Glyceraldehyde dehydrogenase, EC 1.2.1.3
   D-Glyceraldehyde + H2O + Nicotinamide adenine dinucleotide -> (R)-Glycerate + 2 H+ + Nicotinamide adenine dinucleotide - reduced  (cytosol)
   Genes: SEED_fig_6666666_304746_peg_3729 or SEED_fig_6666666_304746_peg_424
Subsystem: Glycerolipid metabolism

1. Aldehyde dehydrogenase  formaldehyde  NAD, EC 1.2.1.46
   Formaldehyde + H2O + Nicotinamide adenine dinucleotide -> Formate + 2 H+ + Nicotinamide adenine dinucleotide - reduced  (cytosol)
   Genes: SEED_fig_6666666_304746_peg_3729
Subsystem: Redox Metabolism

1. Betaine-aldehyde dehydrogenase, EC 1.2.1.8
   Betaine aldehyde + H2O + Nicotinamide adenine dinucleotide phosphate -> Glycine betaine + 2 H+ + Nicotinamide adenine dinucleotide phosphate - reduced  (cytosol)
   Genes: SEED_fig_6666666_304746_peg_597 or SEED_fig_6666666_304746_peg_840
2. CHOLINE-SULFATASE-RXN, EC 3.1.6.6
   H2O + Choline sulfate -> Choline + H+ + Sulfate  (cytosol)
   Genes: SEED_fig_6666666_304746_peg_645
Subsystem: Alternate Carbon and Nitrogen source, Amines and Polyamines Metabolism

1. Choline dehydrogenase  FAD dependent, EC 1.1.99.1
   Choline + Flavin adenine dinucleotide oxidized -> Betaine aldehyde + Flavin adenine dinucleotide reduced  (cytosol)
   Genes: SEED_fig_6666666_304746_peg_605
Subsystem: Other function

1. Choline sulfate ABC transporter
   ATP [cytosol] + H2O [cytosol] + Choline sulfate [periplasm] -> ADP [cytosol] + H+ [cytosol] + Phosphate [cytosol] + Choline sulfate [cytosol]
   Genes: SEED_fig_6666666_304746_peg_963 or (SEED_fig_6666666_304746_peg_3705 and SEED_fig_6666666_304746_peg_3706 and SEED_fig_6666666_304746_peg_3707) or (SEED_fig_6666666_304746_peg_3705 and SEED_fig_6666666_304746_peg_3707 and SEED_fig_6666666_304746_peg_3708)
2. Urea transport via ABC system (periplasm)
   ATP [cytosol] + H2O [cytosol] + Urea [periplasm] -> ADP [cytosol] + H+ [cytosol] + Phosphate [cytosol] + Urea [cytosol]
   Genes: SEED_fig_6666666_304746_peg_1821 and SEED_fig_6666666_304746_peg_1823 and SEED_fig_6666666_304746_peg_1824 and SEED_fig_6666666_304746_peg_1825 and SEED_fig_6666666_304746_peg_2148
Subsystem: Transport, ABC system

1. Dihydroneopterin aldolase
   Dihydroneopterin -> Glycolaldehyde + 2 Amino 4 hydroxy 6 hydroxymethyl 7 8 dihydropteridine  (cytosol)
2. Dihydropteroate synthase
   4-Aminobenzoate + 2 Amino 4 hydroxy 6 hydroxymethyl 7 8 dihydropteridine -> Dihydropteroate + H2O  (cytosol)
   Genes: SEED_fig_6666666_304746_peg_3442
Subsystem: Folate biosynthesis

1. 1,2-Dihydroxy-1,2-dihydrophenylacetyl-CoA Hydratase/Isomerase/Ketothiolase complex
   Coenzyme A + 2 H2O + 1,2-Dihydroxy-1,2-dihydrophenylacetyl-CoA -> (3S)-3-Hydroxyadipyl-CoA + Acetyl-CoA + H+ + H2  (cytosol)
   Genes: SEED_fig_6666666_304746_peg_1203 and SEED_fig_6666666_304746_peg_881
Subsystem: Phenylacetyl-CoA pathway

1. GTP cyclohydrolase II
   GTP + 3 H2O -> Formate + 2 H+ + Diphosphate + 2 5 Diamino 6 hydroxy 4 5 phosphoribosylamino pyrimidine  (cytosol)
   Genes: SEED_fig_6666666_304746_peg_1608 or SEED_fig_6666666_304746_peg_2796
2. Diaminohydroxyphosphoribosylaminopyrimidine deaminase
   H+ + H2O + 2 5 Diamino 6 hydroxy 4 5 phosphoribosylamino pyrimidine -> 5-Amino-6-(5'-phosphoribosylamino)uracil + Ammonium  (cytosol)
   Genes: SEED_fig_6666666_304746_peg_2801
Subsystem: Riboflavin metabolism

1. D Fructose 1 phosphate D glyceraldehyde 3 phosphate lyase, EC 4.1.2.13
   D-Fructose 1-phosphate <-> Dihydroxyacetone phosphate + D-Glyceraldehyde  (cytosol)
   Genes: SEED_fig_6666666_304746_peg_1371
2. Mannose 1 phosphate guanylyltransferase, EC 2.7.7.13
   GTP + H+ + D-Mannose 1-phosphate -> GDP-D-mannose + Diphosphate  (cytosol)
   Genes: SEED_fig_6666666_304746_peg_363
Subsystem: Fructose and mannose metabolism

1. Formate dehydrogenase, EC 1.2.1.2
   Formate + Nicotinamide adenine dinucleotide -> CO2 + Nicotinamide adenine dinucleotide - reduced  (cytosol)
   Genes: SEED_fig_6666666_304746_peg_219 and SEED_fig_6666666_304746_peg_221
Subsystem: Methane metabolism

1. Flavodoxin reductase (NADPH)
   2 Flavodoxin semi oxidized + Nicotinamide adenine dinucleotide phosphate - reduced -> 2 Flavodoxin reduced + H+ + Nicotinamide adenine dinucleotide phosphate  (cytosol)
   Genes: SEED_fig_6666666_304746_peg_1095
Subsystem: Iron uptake and metabolism

1. FMN reductase  NADPH dependent
   FMN + H+ + Nicotinamide adenine dinucleotide phosphate - reduced -> Nicotinamide adenine dinucleotide phosphate + Flavin mononucleotide reduced  (cytosol)
Subsystem: Membrane bioenergetics

1. Ferredoxin---NADP+ reductase, EC 1.18.1.2
   H+ + Nicotinamide adenine dinucleotide phosphate + 2 Reduced ferredoxin <-> Nicotinamide adenine dinucleotide phosphate - reduced + 2 Oxidized ferredoxin  (cytosol)
Subsystem: Photosynthesis

1. GADktpp, EC 1.1.99.3
   Flavin adenine dinucleotide oxidized [cytosol] + D-Gluconate [periplasm] <-> Flavin adenine dinucleotide reduced [cytosol] + 2-Dehydro-D-gluconate [periplasm]
   Genes: SEED_fig_6666666_304746_peg_3165 and SEED_fig_6666666_304746_peg_3646
Subsystem: Glycolysis

1. D-galactarte transport via proton symport, reversible
   D-Galactarate [extracellular space] + H+ [extracellular space] <-> D-Galactarate [cytosol] + H+ [cytosol]
Subsystem: Putative Transporters

1. Glycine cleavage complex, EC 2.1.2.10
   5,6,7,8-Tetrahydrofolate + S Aminomethyldihydrolipoylprotein -> 5,10-Methylenetetrahydrofolate + Ammonium + Dihydrolipolprotein  (cytosol)
   Genes: SEED_fig_6666666_304746_peg_2976
Subsystem: One carbon pool by folate

1. GGLUCT2
   5 L Glutamyl L alanine -> L-Alanine + 5-Oxoproline  (cytosol)
Subsystem: Membrane Metabolism

1. Glycolate oxidase, EC 1.1.3.15
   Glycolate + O2 -> Glyoxylate + Hydrogen peroxide  (cytosol)
   Genes: SEED_fig_6666666_304746_peg_3147 or SEED_fig_6666666_304746_peg_3716 or (SEED_fig_6666666_304746_peg_3147 and SEED_fig_6666666_304746_peg_3148 and SEED_fig_6666666_304746_peg_3150)
2. Glyoxylate oxidase
   Glyoxylate + H2O + Nicotinamide adenine dinucleotide -> 2 H+ + Nicotinamide adenine dinucleotide - reduced + Oxalate  (cytosol)
   Genes: SEED_fig_6666666_304746_peg_3729 or SEED_fig_6666666_304746_peg_424
Subsystem: Glyoxylate and dicarboxylate metabolism

1. Glycolate dehydrogenase (NAD), EC 1.1.1.79
   Glyoxylate + H+ + Nicotinamide adenine dinucleotide - reduced -> Glycolate + Nicotinamide adenine dinucleotide  (cytosol)
   Genes: SEED_fig_6666666_304746_peg_2011
2. Glycolate dehydrogenase (NADP), EC 1.1.1.79
   Glyoxylate + H+ + Nicotinamide adenine dinucleotide phosphate - reduced -> Glycolate + Nicotinamide adenine dinucleotide phosphate  (cytosol)
   Genes: SEED_fig_6666666_304746_peg_2011
Subsystem: Glyoxylate Metabolism

1. Glyoxalase I; Ni-dependent, EC 4.4.1.5
   (R)-S-Lactoylglutathione <-> Reduced glutathione + Methylglyoxal  (cytosol)
   Genes: SEED_fig_6666666_304746_peg_3336
Subsystem: Calvin cycle/Pentose phosphate pathway

1. Gnnuc, EC 3.2.2.8
   Guanosine + H2O -> Guanine + D-Ribose  (cytosol)
   Genes: SEED_fig_6666666_304746_peg_3669
Subsystem: Purine metabolism

1. B-ketoacyl synthetase (palmitate, n-C16:0), EC 2.3.1.85
   Acetyl-CoA + 20 H+ + 7 Malonyl-CoA + 14 Nicotinamide adenine dinucleotide phosphate - reduced -> 7 CO2 + 8 Coenzyme A + 6 H2O + Hexadecanoate (n-C16:0) + 14 Nicotinamide adenine dinucleotide phosphate  (cytosol)
   Genes: (SEED_fig_6666666_304746_peg_2222 and SEED_fig_6666666_304746_peg_979) or (SEED_fig_6666666_304746_peg_2491 and SEED_fig_6666666_304746_peg_2493 and SEED_fig_6666666_304746_peg_2494) or (SEED_fig_6666666_304746_peg_2491 and SEED_fig_6666666_304746_peg_2493 and SEED_fig_6666666_304746_peg_2494 and SEED_fig_6666666_304746_peg_3180)
Subsystem: Fatty acid elongation

1. Lactate dehydrogenase
   Menaquinol 8 + 2 Pyruvate + Dihydrolipoyl carrier protein LarG <-> 2 D-Lactate + Menaquinone 8 + Lipoyl carrier protein LarG  (cytosol)
Subsystem: Anaplerotic Pathway

1. Alpha glucosidase, EC 3.2.1.20
   H2O + Maltose -> 2 D-Glucose  (cytosol)
   Genes: SEED_fig_6666666_304746_peg_920
Subsystem: Starch and sucrose metabolism

1. Myo Inositol 1 phosphate synthase, EC 5.5.1.4
   D-Glucose 6-phosphate -> 1D-myo-Inositol 1-phosphate  (cytosol)
Subsystem: Inositol phosphate metabolism

1. Methylmalonate-semialdehyde dehydrogenase (propanol), EC 1.2.1.87
   Coenzyme A + Nicotinamide adenine dinucleotide + Propanal <-> H+ + Nicotinamide adenine dinucleotide - reduced + Propanoyl-CoA  (cytosol)
   Genes: SEED_fig_6666666_304746_peg_852
Subsystem: 1 2 Propanediol Catabolism

1. Methylmalonate-semialdehyde dehydrogenase (malonic semialdehyde), EC 1.2.1.27
   Coenzyme A + Malonate semialdehyde + Nicotinamide adenine dinucleotide -> Acetyl-CoA + CO2 + Nicotinamide adenine dinucleotide - reduced  (cytosol)
   Genes: SEED_fig_6666666_304746_peg_852
Subsystem: Inositol Metabolism

1. NADH dehydrogenase (ubiquinone-8 & 3.5 protons), EC 1.6.5.3
   4.5 H+ [cytosol] + Nicotinamide adenine dinucleotide - reduced [cytosol] + Ubiquinone-8 [cytosol] -> Nicotinamide adenine dinucleotide [cytosol] + Ubiquinol-8 [cytosol] + 3.5 H+ [extracellular space]
   Genes: SEED_fig_6666666_304746_peg_3489
2. Succinyl-coA reductase (NADPH), EC 1.2.1.76
   H+ + Nicotinamide adenine dinucleotide phosphate - reduced + Succinyl-CoA <-> Coenzyme A + Nicotinamide adenine dinucleotide phosphate + Succinic semialdehyde  (cytosol)
   Genes: SEED_fig_6666666_304746_peg_2261
Subsystem: Oxidoreduction of electron transfer metabolites

1. Ammomnium proton dissociation
   H+ + Ammonia <-> Ammonium  (cytosol)
   Genes: none (spontaneous)
Subsystem: Other

1. Nucleoside-triphosphatase (ATP), EC 3.6.4.9
   ATP + H2O -> ADP + H+ + Phosphate  (cytosol)
   Genes: SEED_fig_6666666_304746_peg_1183 or SEED_fig_6666666_304746_peg_435 or SEED_fig_6666666_304746_peg_688
2. ATP maintenance requirement, EC 3.6.1.15, 3.6.1.3, 3.6.1.5
   ATP + H2O -> ADP + H+ + Phosphate  (cytosol)
   Genes: none (spontaneous)
Subsystem: Biomass and maintenance functions

1. 5-Oxoproline amidohydrolase (ATP-hydrolysing) (ir), EC 3.5.2.9
   ATP + 2 H2O + 5-Oxoproline -> ADP + L-Glutamate + H+ + Phosphate  (cytosol)
   Genes: SEED_fig_6666666_304746_peg_1408
Subsystem: Glutathione metabolism

1. Ornithine transport via ABC system, EC 3.6.3.21
   ATP [cytosol] + H2O [cytosol] + Ornithine [extracellular space] -> ADP [cytosol] + H+ [cytosol] + Ornithine [cytosol] + Phosphate [cytosol]
   Genes: SEED_fig_6666666_304746_peg_152 or (SEED_fig_6666666_304746_peg_3361 and SEED_fig_6666666_304746_peg_3362 and SEED_fig_6666666_304746_peg_3364 and SEED_fig_6666666_304746_peg_602)
Subsystem: ORN transport

1. Pyruvate dehydrogenase (lipoamide), EC 1.2.4.1
   H+ + Pyruvate + Lipoamide -> CO2 + S-Acetyldihydrolipoamide  (cytosol)
   Genes: SEED_fig_6666666_304746_peg_2553
2. Pyruvate dehydrogenase (dihydrolipoamide) reversible, EC 2.3.1.12
   Coenzyme A + S-Acetyldihydrolipoamide <-> Acetyl-CoA + Dihydrolipoamide  (cytosol)
Subsystem: Gluconeogenesis

1. Phenylacetyl-CoA oxygenase/reductase
   H2 + O2 + Phenylacetyl-CoA -> 1,2-Dihydroxy-1,2-dihydrophenylacetyl-CoA  (cytosol)
   Genes: SEED_fig_6666666_304746_peg_2359 or SEED_fig_6666666_304746_peg_537
Subsystem: Phenylalanine metabolism

1. Polyphosphate kinase
   ATP + Diphosphate -> ADP + Inorganic triphosphate  (cytosol)
   Genes: SEED_fig_6666666_304746_peg_3366
2. Polyphosphate kinase
   ATP + Phosphate -> ADP + Diphosphate  (cytosol)
   Genes: SEED_fig_6666666_304746_peg_3366
Subsystem: Respiration

1. Pyridoxine oxidase, EC 1.4.3.5
   O2 + Pyridoxine -> Hydrogen peroxide + Pyridoxal  (cytosol)
   Genes: SEED_fig_6666666_304746_peg_1119
Subsystem: Vitamin B6 metabolism

1. Pyridoxal oxidase, EC 1.4.3.5
   2 Hydrogen peroxide + Pyridoxamine -> 2 H2O + Ammonium + 0.5 O2 + Pyridoxal  (cytosol)
   Genes: SEED_fig_6666666_304746_peg_1119
Subsystem: Pyridoxine Metabolism

1. Raffinose hydrolase, EC 3.2.1.26
   H2O + Raffinose -> D-Fructose + Melibiose  (periplasm)
Subsystem: Alternate Carbon source

1. Sucrose-phosphate phosphatase, EC 3.1.3.24
   H2O + Sucrose 6-phosphate -> Phosphate + Sucrose  (cytosol)
   Genes: SEED_fig_6666666_304746_peg_3167
Subsystem: Glycogen and sucrose metabolism

1. Serine-pyruvate aminotransferase, EC 2.6.1.51
   Pyruvate + L-Serine <-> L-Alanine + Hydroxypyruvate  (cytosol)
   Genes: SEED_fig_6666666_304746_peg_2687 or SEED_fig_6666666_304746_peg_3295
Subsystem: Alanine, aspartate and glutamate metabolism

1. Succinate transport via ABC system
   ATP [cytosol] + H2O [cytosol] + Succinate [extracellular space] -> ADP [cytosol] + H+ [cytosol] + Phosphate [cytosol] + Succinate [cytosol]
   Genes: SEED_fig_6666666_304746_peg_1261
Subsystem: SUCC transport

1. DTDP-4-dehydrorhamnose reductase, EC 1.1.1.133
   DTDP-L-rhamnose + Nicotinamide adenine dinucleotide phosphate <-> DTDP-4-dehydro-6-deoxy-L-mannose + H+ + Nicotinamide adenine dinucleotide phosphate - reduced  (cytosol)
Subsystem: Lipopolysaccharide biosynthesis

1. Hydrogen peroxide reductase (thioredoxin), EC 1.11.1.16
   Hydrogen peroxide + Reduced thioredoxin -> 2 H2O + Oxidized thioredoxin  (cytosol)
   Genes: (SEED_fig_6666666_304746_peg_2031 and SEED_fig_6666666_304746_peg_2559) or (SEED_fig_6666666_304746_peg_2559 and SEED_fig_6666666_304746_peg_366)
Subsystem: Cofactor and Prosthetic Group Metabolism

1. Thiaminase, EC 3.5.99.2
   H2O + Thiamin -> 4-Amino-5-hydroxymethyl-2-methylpyrimidine + 4-Methyl-5-(2-hydroxyethyl)-thiazole + H+  (cytosol)
   Genes: SEED_fig_6666666_304746_peg_314
Subsystem: Thiamine metabolism

1. Tryptophan transaminase, EC 2.6.1.27
   2-Oxoglutarate + L-Tryptophan <-> L-Glutamate + Indolepyruvate  (cytosol)
   Genes: SEED_fig_6666666_304746_peg_1025 or SEED_fig_6666666_304746_peg_1104 or SEED_fig_6666666_304746_peg_2635 or SEED_fig_6666666_304746_peg_3153
Subsystem: Tryptophan metabolism

1. Urease, EC 3.5.1.5
   2 H+ + H2O + Urea -> CO2 + 2 Ammonium  (cytosol)
   Genes: SEED_fig_6666666_304746_peg_3530 or SEED_fig_6666666_304746_peg_3539 or SEED_fig_6666666_304746_peg_3540 or (SEED_fig_6666666_304746_peg_3530 and SEED_fig_6666666_304746_peg_3531 and SEED_fig_6666666_304746_peg_3533) or (SEED_fig_6666666_304746_peg_3529 and SEED_fig_6666666_304746_peg_3530 and SEED_fig_6666666_304746_peg_3531 and SEED_fig_6666666_304746_peg_3533 and SEED_fig_6666666_304746_peg_3538 and SEED_fig_6666666_304746_peg_3539 and SEED_fig_6666666_304746_peg_3540)
Subsystem: UREA CYCLE